Path2Models BMID000000142567: Starch and sucrose metabolism
Organism: Candidatus Liberibacter asiaticus str. gxpsy
4 reactions and 3 genes.
The model assigns no subsystems; reactions are grouped by the KEGG pathway of their KEGG reaction, so a group may be only a fragment of its pathway. Arrows are two-way because the pipeline did not curate directions.

1. alpha-D-Glucose 1-phosphate 1,6-phosphomutase, EC 5.4.2.10, 5.4.2.2, 5.4.2.5, 5.4.2.6, 5.4.2.8
   alpha-D-glucose 6-phosphate(2-) ⇌ alpha-D-glucose 1-phosphate(2-)  (intracellular)
   Genes: WSI_04875

2. UTP:alpha-D-glucose-1-phosphate uridylyltransferase, EC 2.7.7.9
   H(+) + diphosphate(3-) + UDP-D-glucose(2-) ⇌ H(+) + UTP (3-) + alpha-D-glucose 1-phosphate(2-)  (intracellular)
   Genes: WSI_01160

3. ATP:alpha-D-glucose 6-phosphotransferase, EC 2.7.1.1, 2.7.1.2
   H(+) + alpha-D-glucose 6-phosphate(2-) + ADP ⇌ ATP + alpha-D-glucose  (intracellular)
   Genes: WSI_00740

4. alpha-D-Glucose 6-phosphate phosphohydrolase, EC 3.1.3.9
   H2O + alpha-D-glucose 6-phosphate(2-) ⇌ phosphate + alpha-D-glucose  (intracellular)
   Genes: WSI_00740